Pyruvate metabolism in Gardnerella vaginalis
Subsystem of 2702.493 (emmamglass/bacterialvaginosis_interactions), a genome-scale metabolic model of Gardnerella vaginalis. It holds 4 reactions and 4 genes.
The model file names no subsystems; reactions are grouped by the subsystem or pathway that their identifiers have in BiGG, VMH, KEGG or MetaCyc, so a group may be only a fragment of its pathway.
The model names genes by KEGG entries, such as ptt:VY86_02615. These are probably homologs, not this organism's own genes.

1. Glyoxalase Ii (rxn33079_c), EC 3.1.2.6
   (R)-S-Lactoylglutathione + H2O <=> GSH + D-Lactate + H+  (cytosol)
   Genes: ptt:VY86_02615

2. Pyruvate Formate Lyase (rxn34258_c), EC 2.3.1.54
   CoA + Pyruvate <=> Acetyl-CoA + Formate  (cytosol)
   Genes: gvg:HMPREF0421_20633

3. NTP:pyruvate O2-phosphotransferase (rxn01667_c), EC 2.7.1.40
   NTP + Pyruvate <=> NDP + Phosphoenolpyruvate + H+  (cytosol)
   Genes: gvg:HMPREF0421_20976

4. Phosphoenolpyruvate Carboxylase (rxn32421_c), EC 4.1.1.31
   Phosphoenolpyruvate + H2O + CO2 <=> Phosphate + Oxaloacetate + H+  (cytosol)
   Genes: gvg:HMPREF0421_20155

Genes: gvg:HMPREF0421_20155, ptt:VY86_02615, gvg:HMPREF0421_20633, gvg:HMPREF0421_20976